Cardiolipin Biosynthesis CL(11:0/i-12:0/i-15:0/24:0) (SMP0187025)

Organism: Homo sapiens
Category: Metabolite Pathway / Metabolic

Summary
Cardiolipin (CL) is an important component of the inner mitochondrial membrane where it constitutes about 20% of the total lipid composition. It is essential for the optimal function of numerous enzymes that are involved in mitochondrial energy metabolism (Wikipedia). Cardiolipin biosynthesis occurs mainly in the mitochondria, but there also exists an alternative synthesis route for CDP-diacylglycerol that takes place in the endoplasmic reticulum. This second route may supplement this pathway. All membrane-localized enzymes are coloured dark green in the image. First, dihydroxyacetone phosphate (or glycerone phosphate) from glycolysis is used by the cytosolic enzyme glycerol-3-phosphate dehydrogenase [NAD(+)] to synthesize sn-glycerol 3-phosphate. Second, the mitochondrial outer membrane enzyme glycerol-3-phosphate acyltransferase esterifies an acyl-group to the sn-1 position of sn-glycerol 3-phosphate to form 1-acyl-sn-glycerol 3-phosphate (lysophosphatidic acid or LPA). Third, the enzyme 1-acyl-sn-glycerol-3-phosphate acyltransferase converts LPA into phosphatidic acid (PA or 1,2-diacyl-sn-glycerol 3-phosphate) by esterifying an acyl-group to the sn-2 position of the glycerol backbone. PA is then transferred to the inner mitochondrial membrane to continue cardiolipin synthesis. Fourth, magnesium-dependent phosphatidate cytidylyltransferase catalyzes the conversion of PA into CDP-diacylglycerol. Fifth, CDP-diacylglycerol--glycerol-3-phosphate 3-phosphatidyltransferase synthesizes phosphatidylglycerophosphate (PGP). Sixth, phosphatidylglycerophosphatase and protein-tyrosine phosphatase dephosphorylates PGP to form phosphatidylglycerol (PG). Last, cardiolipin synthase catalyzes the synthesis of cardiolipin by transferring a phosphatidyl group from a second CDP-diacylglycerol to PG. It requires a divalent metal cation cofactor.

Proteins
Glycerol-3-phosphate dehydrogenase [NAD(+)], cytoplasmic (GPD1, P21695); 1-Acyl-sn-glycerol-3-phosphate acyltransferase epsilon (AGPAT5, Q9NUQ2); Phosphatidate cytidylyltransferase 2 (CDS2, O95674); CDP-diacylglycerol--glycerol-3-phosphate 3-phosphatidyltransferase, mitochondrial (PGS1, Q32NB8); Phosphatidylglycerophosphatase and protein-tyrosine phosphatase 1 (PTPMT1, Q8WUK0); Cardiolipin synthase (CRLS1, Q9UJA2); Glycerol-3-phosphate acyltransferase

Genes in the diagram
GPAM

Metabolites
Coenzyme A; Cytidine monophosphate; Cytidine triphosphate; Dihydroxyacetone phosphate; Glycerol 3-phosphate; Hydrogen Ion; Isododecanoyl-CoA; NAD; NADH; PG(16:0/16:0); Phosphate; Pyrophosphate; Undecanoyl-CoA; Water

Reactions among these elements
1. Dihydroxyacetone phosphate + NADH => Glycerol 3-phosphate + NAD; catalysed by Glycerol-3-phosphate dehydrogenase [NAD(+)], cytoplasmic (GPD1)

References
PMID 16678169, PMID 21173190, PMID 22409430, PMID 18238778, PMID 24549054, PMID 7772607, PMID 14702039, PMID 17974005